Phenylalanine metabolism in Granulibacter bethesdensis (strain ATCC BAA-1260 / CGDNIH1)
Subsystem of Path2Models BMID000000140304, a genome-scale metabolic model of Granulibacter bethesdensis (strain ATCC BAA-1260 / CGDNIH1). It holds 13 reactions and 14 genes.
The model assigns no subsystems; reactions are grouped by the KEGG pathway of their KEGG reaction, so a group may be only a fragment of its pathway. Arrows are two-way because the pipeline did not curate directions.

1. L-Phenylalanine:2-oxoglutarate aminotransferase, EC 2.6.1.1, 2.6.1.24, 2.6.1.42, 2.6.1.5, 2.6.1.57, 2.6.1.58, 2.6.1.60, 2.6.1.7, 2.6.1.9
   2-oxoglutarate + L-phenylalanine ⇌ keto-phenylpyruvate + L-glutamate  (intracellular)
   Genes: GbCGDNIH1_0140 or GbCGDNIH1_0715 or GbCGDNIH1_0716 or MetaCyc_GHON_389_MONOMER or MetaCyc_GHON_730_MONOMER or MetaCyc_GHON_731_MONOMER

2. D-Phenylalanine:2-oxoglutarate aminotransferase, EC 2.6.1.21
   2-oxoglutarate + D-phenylalanine zwitterion ⇌ keto-phenylpyruvate + D-glutamate  (intracellular)
   Genes: GbCGDNIH1_1121

3. D-phenylalanine:acceptor oxidoreductase (deaminating), EC 1.4.99.1
   H2O + D-phenylalanine zwitterion + an oxidized electron acceptor ⇌ NH4(+) + keto-phenylpyruvate + AH2  (intracellular)
   Genes: GbCGDNIH1_0502

4. 2-phenylacetamide amidohydrolase, EC 3.5.1.4
   H(+) + H2O + 2-phenylacetamide ⇌ H(+) + NH4(+) + phenylacetate  (intracellular)
   Genes: GbCGDNIH1_1839

5. L-phenylalanine:NAD+ oxidoreductase (deaminating), EC 1.4.1.20, 1.4.1.9
   H2O + NAD(+) + L-phenylalanine ⇌ H(+) + NADH(2-) + NH4(+) + keto-phenylpyruvate  (intracellular)
   Genes: GbCGDNIH1_0140 or GbCGDNIH1_0715 or GbCGDNIH1_0716

6. (S)-3-hydroxyacyl-CoA:NAD+ oxidoreductase, EC 1.1.1.157, 1.1.1.35
   H(+) + NADH(2-) + 3-oxoadipyl-CoA(5-) ⇌ 3-hydroxyadipyl-CoA + NAD(+)  (intracellular)
   Genes: GbCGDNIH1_2092

7. (3S)-3-hydroxyacyl-CoA hydro-lyase, EC 4.2.1.17
   H2O + 2,3-didehydroadipoyl-CoA ⇌ 3-hydroxyadipyl-CoA  (intracellular)
   Genes: GbCGDNIH1_1815

8. Phenylethylalcohol:NAD+ oxidoreductase, EC 1.1.1.1, 1.1.1.90
   H(+) + NADH(2-) + phenylacetaldehyde ⇌ 2-phenylethanol + NAD(+)  (intracellular)
   Genes: MetaCyc_GHON_100_MONOMER

9. acetaldehyde:NAD+ oxidoreductase (CoA-acetylating), EC 1.2.1.10
   H(+) + NADH(2-) + acetyl-CoA(4-) ⇌ CoA + acetaldehyde + NAD(+)  (intracellular)

10. L-Phenylalanine:oxygen oxidoreductase (deaminating), EC 1.4.3.2
   H2O + dioxygen + L-phenylalanine ⇌ NH4(+) + keto-phenylpyruvate + hydrogen peroxide  (intracellular)
   Genes: GbCGDNIH1_0140 or GbCGDNIH1_0715 or GbCGDNIH1_0716

11. L-phenylalanine:pyruvate aminotransferase, EC 2.6.1.58
   pyruvate + L-phenylalanine ⇌ keto-phenylpyruvate + L-alanine zwitterion  (intracellular)
   Genes: GbCGDNIH1_0140 or GbCGDNIH1_0715 or GbCGDNIH1_0716

12. N-Benzoylglycine amidohydrolase, EC 3.5.1.32
   benzoate + glycine ⇌ N-benzoylglycine + H2O  (intracellular)
   Genes: GbCGDNIH1_0963

13. L-Phenylalanine:oxygen 2-oxidoreductase (decarboxylating), EC 1.11.1.21, 1.11.1.7
   dioxygen + L-phenylalanine ⇌ CO(2) + 2-phenylacetamide  (intracellular)
   Genes: GbCGDNIH1_1677